Cell wall biosynthesis in Staphylococcus aureus M0450
Subsystem of AGORA2 Staphylococcus aureus M0450, a genome-scale metabolic model of Staphylococcus aureus M0450, version 2.01. It holds 74 reactions and 32 genes.

reaction | equation | compartment | EC | gene rule | PMID
CDP-glycerol polyglycerophosphate glycerophosphotransferase | N-Acetyl-beta-D-mannosaminyl-1,4-N-acetyl-D- glucosaminyldiphosphoundecaprenol + 45 CDPglycerol ⇌ 45 CMP + 45 H+ + Prenol-45n teichoic acid | cytosol | - | unknown gene and U13_RS06895 | -
D-alanine-polyphosphoribitol ligase | 45 D-alanine + 45 ATP + Prenol-45n teichoic acid → 45 AMP + 45 H2O + 45 Diphosphate + Prenol-45n teichoic acid-alanine substituted | cytosol | - | U13_RS08160 and U13_RS08165 and U13_RS08170 and U13_RS08155 | -
Teichoic acid D-alanine substituted export | Peptidoglycan polymer (n-1 subunits) + Prenol-45n teichoic acid-alanine substituted ⇌ glycerol teichoic acid (n=45), linked, D-ala substituted + Undecaprenyl phosphate | cytosol | - | (U13_RS13260 or U13_RS06890) and (U13_RS13265 or U13_RS06885) | -
UDP-N-acetylglucosamine:undecaprenylphosphate N-acetylglucosamine -1-phosphate transferase | UDP-N-acetyl-alpha-D-glucosamine(2-) + Undecaprenyl phosphate → UMP + Undecaprenyl diphospho N-acetyl-glucosamine | cytosol | 2.7.8.33 | U13_RS07430 | -
Minor teichoic acid synthesis (n=30) | H2O + 30 UDP-N-acetyl-D-galactosamine(2-) + 30 UDPglucose ⇌ minor teichoic acid (acetylgalactosamine glucose phosphate, n=30) + 30 UDP + 30 UMP | cytosol | - | - | -
teichuronic acid n=45 unlinked GalNAc-GlcA repeated | 45 UDP-N-acetyl-D-galactosamine(2-) + 45 UDP-D-glucuronate ⇌ 45 H+ + teichuronic acid (GlcA + GalNac, 45 repeating unit) + 45 UDP + 45 UMP | cytosol | - | unknown gene and U13_RS04480 and unknown genes | -
phospho-N-acetylmuramoyl-pentapeptide-transferase (gamma-glutamate) | UDP-N-acetylmuramoyl-L-alanyl-gamma-D-glutamyl-L-lysyl-D-alanyl-D-alanine + Undecaprenyl phosphate → Undecaprenyl-diphospho-N-acetylmuramoyl-L-alanyl-gamma-D-glutamyl-L-lysyl-D-alanyl-D-alanine + UMP | cytosol | 2.7.8.13 | U13_RS09745 | -
UDP-N-acetylglucosamine-N-acetylmuramyl-(pentapeptide)pyrophosphoryl-undecaprenol N-acetylglucosamine transferase | Undecaprenyl-diphospho-N-acetylmuramoyl-L-alanyl-gamma-D-glutamyl-L-lysyl-D-alanyl-D-alanine + UDP-N-acetyl-alpha-D-glucosamine(2-) → H+ + Undecaprenyl-diphospho-N-acetylmuramoyl-(N-acetylglucosamine)-L-alanyl-gamma-D-glutamyl-L-lysyl-D-alanyl-D-alanine + UDP | cytosol | 2.4.1.227 | U13_RS10910 | -
glutamine synthetase (uaaGgla) | ATP + Ammonium + Undecaprenyl-diphospho-N-acetylmuramoyl-(N-acetylglucosamine)-L-alanyl-gamma-D-glutamyl-L-lysyl-D-alanyl-D-alanine → ADP + H+ + phosphate + Undecaprenyl-diphospho-N-acetylmuramoyl-(N-acetylglucosamine)-L-alanyl-D-isoglutaminyl-L-lysyl-D-alanyl-D-alanine | cytosol | 6.3.1.2 | U13_RS10375 | -
phospho-N-acetylmuramoyl-pentapeptide-transferase (meso-2,6-diaminopimelate) | Undecaprenyl phosphate + UDP-N-acetylmuramoyl-L-alanyl-D-glutamyl-meso-2,6-diaminopimeloyl-D-alanyl-D-alanine → Undecaprenyl-diphospho-N-acetylmuramoyl-L-alanyl-D-glutamyl-meso-2,6-diaminopimeloyl-D-alanyl-D-alanine + UMP | cytosol | 2.7.8.13 | U13_RS09745 | -
UDP-N-acetylglucosamine-N-acetylmuramyl-(pentapeptide)pyrophosphoryl-undecaprenol N-acetylglucosamine transferase | UDP-N-acetyl-alpha-D-glucosamine(2-) + Undecaprenyl-diphospho-N-acetylmuramoyl-L-alanyl-D-glutamyl-meso-2,6-diaminopimeloyl-D-alanyl-D-alanine → H+ + Undecaprenyl-diphospho-N-acetylmuramoyl-(N-acetylglucosamine)-L-ala-D-glu-meso-2,6-diaminopimeloyl-D-ala-D-ala + UDP | cytosol | 2.4.1.227 | U13_RS10910 | -
glutamine synthetase (uaagmda) | ATP + Ammonium + Undecaprenyl-diphospho-N-acetylmuramoyl-(N-acetylglucosamine)-L-ala-D-glu-meso-2,6-diaminopimeloyl-D-ala-D-ala → ADP + H+ + phosphate + Undecaprenyl-diphospho-N-acetylmuramoyl-(N-acetylglucosamine)-L-alanyl-D-glutaminyl-meso-2,6-diaminopimeloyl-D-alanyl-D-alanine | cytosol | 6.3.1.2 | U13_RS10375 | -
Peptidoglycan subunit synthesis | Peptidoglycan polymer (n-1 subunits) + H+ + Undecaprenyl-diphospho-N-acetylmuramoyl-(N-acetylglucosamine)-L-ala-D-glu-meso-2,6-diaminopimeloyl-D-ala-D-ala → Peptidoglycan polymer (n subunits) + CO2 + Undecaprenyl diphosphate | cytosol | - | U13_RS11055 or U13_RS12410 | -
undecaprenyl-diphosphatase | H2O + Undecaprenyl diphosphate → H+ + phosphate + Undecaprenyl phosphate | cytosol | 3.6.1.27 | U13_RS07115 | -
Teichoic acid glucose substituted export | Peptidoglycan polymer (n-1 subunits) + Prenol-45n teichoic acid-glucose substituted ⇌ glycerol teichoic acid (n=45), linked, glucose substituted + Undecaprenyl phosphate | cytosol | - | (U13_RS06890 or U13_RS13260) and (U13_RS13265 or U13_RS06885) | -
Teichoic acid unsubstituted export | Peptidoglycan polymer (n-1 subunits) + Prenol-45n teichoic acid ⇌ glycerol teichoic acid (n=45), linked, unsubstituted + Undecaprenyl phosphate | cytosol | - | (U13_RS13265 or U13_RS06885) and (U13_RS06890 or U13_RS13260) | -
Polyglycerol-phosphate alpha-glucosyltransferase | Prenol-45n teichoic acid + 45 UDPglucose ⇌ 45 H+ + Prenol-45n teichoic acid-glucose substituted + 45 UDP | cytosol | - | U13_RS17910 or U13_RS06535 or U13_RS06540 | -
glucosamine-1-phosphate N-acetyltransferase | Acetyl-CoA + D-Glucosamine 1-phosphate → N-Acetyl-D-glucosamine 1-phosphate + CoA + H+ | cytosol | 2.3.1.157 | 1157030.3.410_5_4.peg | -
glutamine synthetase (uaaAgld) | ATP + Ammonium + Undecaprenyl-diphospho-N-acetylmuramoyl-(N-acetylglucosamine)-L-alanyl-D-glutamyl-L-lysyl-D-alanyl-D-alanine → ADP + H+ + phosphate + Undecaprenyl-diphospho-N-acetylmuramoyl-(N-acetylglucosamine)-L-alanyl-D-glutaminyl-L-lysyl-D-alanyl-D-alanine | cytosol | 6.3.1.2 | U13_RS10375 | -
Hexadecanoyl(palmitoyl)-glycerol-3-phosphate O-acyltransferase | Glycerol 3-phosphate + fa6coa,Iso-C16:0 CoA Isohexadecanoyl-CoA ⇌ 1-hexadecanoyl-sn-glycerol 3-phosphate + CoA | cytosol | - | U13_RS09975 and U13_RS10600 | -
isoheptadecanoyl-UDP-glucosyltransferase (monoglucosyl) | 1,2-Diisoheptadecanoyl-sn-glycerol + UDPglucose ⇌ H+ + Monoglucosyl-1,2 diisoheptadecanoylglycerol + UDP | cytosol | - | U13_RS08570 | -
isoheptadecanoyl-UDP-glucosyltransferase (diglucosyl) | Monoglucosyl-1,2 diisoheptadecanoylglycerol + UDPglucose ⇌ Diglucosyl-1,2 diisoheptadecanoylglycerol + H+ + UDP | cytosol | - | U13_RS08570 | -
isoheptadecanoyl-lipoteichoic acid synthesis (n=24), linked, unsubstituted | 24 CDPglycerol + Diglucosyl-1,2 diisoheptadecanoylglycerol ⇌ 24 CMP + 24 H+ + Isoheptadecanoyllipoteichoic acid (n=24), linked, unsubstituted | cytosol | 2.7.8.12 | - | -
Isoheptadecanoyl-lipoteichoic acid synthesis n=24 linked glucose substituted | Isoheptadecanoyllipoteichoic acid (n=24), linked, unsubstituted + 24 UDPglucose ⇌ 24 H+ + Isoheptadecanoyllipoteichoic acid (n=24), linked, glucose substituted + 24 UDP | cytosol | - | U13_RS06535 or U13_RS17910 or U13_RS06540 | -
Isoheptadecanoyl-lipoteichoic acid synthesis n=24 unlinked D-alanine substituted | 24 D-alanine + 24 ATP + Isoheptadecanoyllipoteichoic acid (n=24), linked, unsubstituted → 24 AMP + 24 H2O + Isoheptadecanoyllipoteichoic acid (n=24), linked, D-alanine substituted + 24 Diphosphate | cytosol | - | U13_RS08170 | -
isoheptadecanoyl-lipoteichoic acid synthesis (n=24), linked, N-acetylglucosamine substituted | Isoheptadecanoyllipoteichoic acid (n=24), linked, unsubstituted + 24 UDP-N-acetyl-alpha-D-glucosamine(2-) ⇌ 24 H+ + Isoheptadecanoyllipoteichoic acid (n=24), linked, N-acetyl-D-glucosamine + 24 UDP | cytosol | 2.7.8.- | U13_RS07430 | -
isopentadecanoyl-UDP-glucosyltransferase (monoglucosyl) | 1,2-Diisopentadecanoyl-sn-glycerol + UDPglucose ⇌ H+ + Monoglucosyl-1,2 diisopentadecanoylglycerol + UDP | cytosol | - | U13_RS08570 | -
isopentadecanoyl-UDP-glucosyltransferase (diglucosyl) | Monoglucosyl-1,2 diisopentadecanoylglycerol + UDPglucose ⇌ Diglucosyl-1,2 diisopentadecanoylglycerol + H+ + UDP | cytosol | - | U13_RS08570 | -
isotetradecanoyl-UDP-glucosyltransferase (monoglucosyl) | 1,2-Diisotetradecanoyl-sn-glycerol + UDPglucose ⇌ H+ + Monoglucosyl-1,2 diisotetradecanoylglycerol + UDP | cytosol | - | U13_RS08570 | -
isotetradecanoyl-UDP-glucosyltransferase (diglucosyl) | Monoglucosyl-1,2 diisotetradecanoylglycerol + UDPglucose ⇌ Diglucosyl-1,2 diisotetradecanoylglycerol + H+ + UDP | cytosol | - | U13_RS08570 | -
isohexadecanoyl-UDP-glucosyltransferase (monoglucosyl) | 1,2-Diisohexadecanoyl-sn-glycerol + UDPglucose ⇌ H+ + Monoglucosyl-1,2 diisohexadecanoylglycerol + UDP | cytosol | - | U13_RS08570 | -
isohexadecanoyl-UDP-glucosyltransferase (diglucosyl) | Monoglucosyl-1,2 diisohexadecanoylglycerol + UDPglucose ⇌ Diglucosyl-1,2 diisohexadecanoylglycerol + H+ + UDP | cytosol | - | U13_RS08570 | -
Myristoyl-UDP-glucosyltransferase monoglucosyl | 1,2-Diacyl-sn-glycerol (ditetradecanoyl, n-C14:0) + UDPglucose ⇌ H+ + Monoglucosyl-1,2 dimyristoylglycerol + UDP | cytosol | - | U13_RS08570 | -
Myristoyl-UDP-glucosyltransferase diglucosyl | Monoglucosyl-1,2 dimyristoylglycerol + UDPglucose ⇌ Diglucosyl-1,2 dimyristoylglycerol + H+ + UDP | cytosol | - | U13_RS08570 | -
phosphoglucosamine mutase | D-Glucosamine 1-phosphate ⇌ D-Glucosamine 6-phosphate | cytosol | 5.4.2.10 | 1157030.3.2072_3.peg or 1157030.3.2402_3.peg | -
Palmitoyl-UDP-glucosyltransferase monoglucosyl | 1,2-Diacyl-sn-glycerol (dihexadecanoyl, n-C16:0) + UDPglucose ⇌ H+ + Monoglucosyl-1,2 dipalmitoylglycerol + UDP | cytosol | - | U13_RS08570 | -
Palmitoyl-UDP-glucosyltransferase diglucosyl | Monoglucosyl-1,2 dipalmitoylglycerol + UDPglucose ⇌ Diglucosyl-1,2 dipalmitoylglycerol + H+ + UDP | cytosol | - | U13_RS08570 | -
Stearoyl-glycerol-3-phosphate O-acyltransferase | Glycerol 3-phosphate + Stearoyl-CoA (n-C18:0CoA) → 1-octadecanoyl-sn-glycerol 3-phosphate + CoA | cytosol | - | U13_RS09975 and U13_RS10600 | -
Stearoyl-UDP-glucosyltransferase monoglucosyl | 1,2-Diacyl-sn-glycerol (dioctadecanoyl, n-C18:0) + UDPglucose → H+ + Monoglucosyl-1,2 distearoylglycerol + UDP | cytosol | - | U13_RS08570 | -
Stearoyl-UDP-glucosyltransferase diglucosyl | Monoglucosyl-1,2 distearoylglycerol + UDPglucose → Diglucosyl-1,2 distearoylglycerol + H+ + UDP | cytosol | - | U13_RS08570 | -
stearoyl-lipoteichoic acid synthesis (n=24), linked, unsubstituted | 24 CDPglycerol + Diglucosyl-1,2 distearoylglycerol ⇌ 24 CMP + 24 H+ + Stearoyllipoteichoic acid (n=24), linked, unsubstituted | cytosol | 2.7.8.12 | - | -
Stearoyl-lipoteichoic acsd synthesis n=24 linked glucose substituted | Stearoyllipoteichoic acid (n=24), linked, unsubstituted + 24 UDPglucose ⇌ 24 H+ + Stearoyllipoteichoic acid (n=24), linked, glucose substituted + 24 UDP | cytosol | - | U13_RS17910 or U13_RS06535 or U13_RS06540 | -
Stearoyl-lipoteichoic acid synthesis n=24 unlinked D-alanine substituted | 24 D-alanine + 24 ATP + Stearoyllipoteichoic acid (n=24), linked, unsubstituted → 24 AMP + 24 H2O + 24 Diphosphate + Stearoyllipoteichoic acid (n=24), linked, D-alanine substituted | cytosol | - | U13_RS08170 | -
stearoyl-lipoteichoic acid synthesis (n=24), linked, N-acetylglucosamine substituted | Stearoyllipoteichoic acid (n=24), linked, unsubstituted + 24 UDP-N-acetyl-alpha-D-glucosamine(2-) ⇌ 24 H+ + Stearoyllipoteichoic acid (n=24), linked, N-acetyl-D-glucosamine + 24 UDP | cytosol | 2.7.8.- | U13_RS07430 | -
Tetradecanoyl-CoA(myristoyl)-glycerol-3-phosphate O-acyltransferase | Glycerol 3-phosphate + Tetradecanoyl-CoA (n-C14:0CoA) ⇌ 1-tetradecanoyl-sn-glycerol 3-phosphate + CoA | cytosol | - | U13_RS09975 and U13_RS10600 | -
anteisoheptadecanoyl-lipoteichoic acid synthesis (n=24), linked, unsubstituted | 24 CDPglycerol + Diglucosyl-1,2 dianteisoheptadecanoylglycerol ⇌ Anteisoheptadecanoyllipoteichoic acid (n=24), linked, unsubstituted + 24 CMP + 24 H+ | cytosol | 2.7.8.12 | - | -
Anteisoheptadecanoyl-lipoteichoic acid synthesis n=24 linked glucose substituted | Anteisoheptadecanoyllipoteichoic acid (n=24), linked, unsubstituted + 24 UDPglucose ⇌ Anteisoheptadecanoyllipoteichoic acid (n=24), linked, glucose substituted + 24 H+ + 24 UDP | cytosol | - | U13_RS06540 or U13_RS06535 or U13_RS17910 | -
Anteisoheptadecanoyl-lipoteichoic acid synthesis n=24 unlinked D-alanine substituted | Anteisoheptadecanoyllipoteichoic acid (n=24), linked, unsubstituted + 24 D-alanine + 24 ATP → Anteisoheptadecanoyllipoteichoic acid (n=24), linked, D-alanine substituted + 24 AMP + 24 H2O + 24 Diphosphate | cytosol | - | U13_RS08170 | -
anteisoheptadecanoyl-lipoteichoic acid synthesis (n=24), linked, N-acetylglucosamine substituted | Anteisoheptadecanoyllipoteichoic acid (n=24), linked, unsubstituted + 24 UDP-N-acetyl-alpha-D-glucosamine(2-) ⇌ Anteisoheptadecanoyllipoteichoic acid (n=24), linked, N-acetyl-D-glucosamine + 24 H+ + 24 UDP | cytosol | 2.7.8.- | U13_RS07430 | -
Myristoyl-lipoteichoic acid synthesis n=24 linked glucose substituted | Myristoyllipoteichoic acid (n=24), linked, unsubstituted + 24 UDPglucose ⇌ 24 H+ + Myristoyllipoteichoic acid (n=24), linked, glucose substituted + 24 UDP | cytosol | - | U13_RS06540 or U13_RS17910 or U13_RS06535 | -
Palmitoyl-lipoteichoic acid synthesis n=24 linked glucose substituted | Palmitoyllipoteichoic acid (n=24), linked, unsubstituted + 24 UDPglucose ⇌ 24 H+ + Palmitoyllipoteichoic acid (n=24), linked, glucose substituted + 24 UDP | cytosol | - | U13_RS06540 or U13_RS06535 or U13_RS17910 | -
Anteisopentadecanoyl-lipoteichoic acid synthesis n=24 linked glucose substituted | Anteisopentadecanoyllipoteichoic acid (n=24), linked, unsubstituted + 24 UDPglucose ⇌ Anteisopentadecanoyllipoteichoic acid (n=24), linked, glucose substituted + 24 H+ + 24 UDP | cytosol | - | U13_RS17910 or U13_RS06535 or U13_RS06540 | -
Isotetradecanoyl-lipoteichoic acid synthesis n=24 linked glucose substituted | Isotetradecanoyllipoteichoic acid (n=24), linked, unsubstituted + 24 UDPglucose ⇌ 24 H+ + Isotetradecanoyllipoteichoic acid (n=24), linked, glucose substituted + 24 UDP | cytosol | - | U13_RS06540 or U13_RS06535 or U13_RS17910 | -
Isopentadecanoyl-lipoteichoic acid synthesis n=24 linked glucose substituted | Isopentadecanoyllipoteichoic acid (n=24), linked, unsubstituted + 24 UDPglucose ⇌ 24 H+ + Isopentadecanoyllipoteichoic acid (n=24), linked, glucose substituted + 24 UDP | cytosol | - | U13_RS06540 or U13_RS06535 or U13_RS17910 | -
Isohexadecanoyl-lipoteichoic acid synthesis n=24 linked glucose substituted | Isohexadecanoyllipoteichoic acid (n=24), linked, unsubstituted + 24 UDPglucose ⇌ 24 H+ + Isohexadecanoyllipoteichoic acid (n=24), linked, glucose substituted + 24 UDP | cytosol | - | U13_RS06540 or U13_RS06535 or U13_RS17910 | -
Myristoyl-lipoteichoic acid synthesis n=24 unlinked D-alanine substituted | 24 D-alanine + 24 ATP + Myristoyllipoteichoic acid (n=24), linked, unsubstituted → 24 AMP + 24 H2O + Myristoyllipoteichoic acid (n=24), linked, D-alanine substituted + 24 Diphosphate | cytosol | - | U13_RS08170 | -
Palmitoyl-lipoteichoic acid synthesis n=24 unlinked D-alanine substituted | 24 D-alanine + 24 ATP + Palmitoyllipoteichoic acid (n=24), linked, unsubstituted → 24 AMP + 24 H2O + Palmitoyllipoteichoic acid (n=24), linked, D-alanine substituted + 24 Diphosphate | cytosol | - | U13_RS08170 | -
Anteisopentadecanoyl-lipoteichoic acid synthesis n=24 unlinked D-alanine substituted | Anteisopentadecanoyllipoteichoic acid (n=24), linked, unsubstituted + 24 D-alanine + 24 ATP → Anteisopentadecanoyllipoteichoic acid (n=24), linked, D-alanine substituted + 24 AMP + 24 H2O + 24 Diphosphate | cytosol | - | U13_RS08170 | -
Isotetradecanoyl-lipoteichoic acid synthesis n=24 unlinked D-alanine substituted | 24 D-alanine + 24 ATP + Isotetradecanoyllipoteichoic acid (n=24), linked, unsubstituted → 24 AMP + 24 H2O + Isotetradecanoyllipoteichoic acid (n=24), linked, D-alanine substituted + 24 Diphosphate | cytosol | - | U13_RS08170 | -
Isopentadecanoyl-lipoteichoic acid synthesis n=24 unlinked D-alanine substituted | 24 D-alanine + 24 ATP + Isopentadecanoyllipoteichoic acid (n=24), linked, unsubstituted → 24 AMP + 24 H2O + Isopentadecanoyllipoteichoic acid (n=24), linked, D-alanine substituted + 24 Diphosphate | cytosol | - | U13_RS08170 | -
Isohexadecanoyl-lipoteichoic acid synthesis n=24 unlinked D-alanine substituted | 24 D-alanine + 24 ATP + Isohexadecanoyllipoteichoic acid (n=24), linked, unsubstituted → 24 AMP + 24 H2O + Isohexadecanoyllipoteichoic acid (n=24), linked, D-alanine substituted + 24 Diphosphate | cytosol | - | U13_RS08170 | -
myristoyl-lipoteichoic acid synthesis (n=24), linked, N-acetylglucosamine substituted | Myristoyllipoteichoic acid (n=24), linked, unsubstituted + 24 UDP-N-acetyl-alpha-D-glucosamine(2-) ⇌ 24 H+ + Myristoyllipoteichoic acid (n=24), linked, N-acetyl-D-glucosamine + 24 UDP | cytosol | 2.7.8.- | U13_RS07430 | -
palmitoyl-lipoteichoic acid synthesis (n=24), linked, N-acetylglucosamine substituted | Palmitoyllipoteichoic acid (n=24), linked, unsubstituted + 24 UDP-N-acetyl-alpha-D-glucosamine(2-) ⇌ 24 H+ + Palmitoyllipoteichoic acid (n=24), linked, N-acetyl-D-glucosamine + 24 UDP | cytosol | 2.7.8.- | U13_RS07430 | -
anteisopentadecanoyl-lipoteichoic acid synthesis (n=24), linked, N-acetylglucosamine substituted | Anteisopentadecanoyllipoteichoic acid (n=24), linked, unsubstituted + 24 UDP-N-acetyl-alpha-D-glucosamine(2-) ⇌ Anteisopentadecanoyllipoteichoic acid (n=24), linked, N-acetyl-D-glucosamine + 24 H+ + 24 UDP | cytosol | 2.7.8.- | U13_RS07430 | -
isotetradecanoyl-lipoteichoic acid synthesis (n=24), linked, N-acetylglucosamine substituted | Isotetradecanoyllipoteichoic acid (n=24), linked, unsubstituted + 24 UDP-N-acetyl-alpha-D-glucosamine(2-) ⇌ 24 H+ + Isotetradecanoyllipoteichoic acid (n=24), linked, N-acetyl-D-glucosamine + 24 UDP | cytosol | 2.7.8.- | U13_RS07430 | -
isopentadecanoyl-lipoteichoic acid synthesis (n=24), linked, N-acetylglucosamine substituted | Isopentadecanoyllipoteichoic acid (n=24), linked, unsubstituted + 24 UDP-N-acetyl-alpha-D-glucosamine(2-) ⇌ 24 H+ + Isopentadecanoyllipoteichoic acid (n=24), linked, N-acetyl-D-glucosamine + 24 UDP | cytosol | 2.7.8.- | U13_RS07430 | -
isohexadecanoyl-lipoteichoic acid synthesis (n=24), linked, N-acetylglucosamine substituted | Isohexadecanoyllipoteichoic acid (n=24), linked, unsubstituted + 24 UDP-N-acetyl-alpha-D-glucosamine(2-) ⇌ 24 H+ + Isohexadecanoyllipoteichoic acid (n=24), linked, N-acetyl-D-glucosamine + 24 UDP | cytosol | 2.7.8.- | U13_RS07430 | -
UDP-N-acetylenolpyruvoylglucosamine reductase | H+ + NADPH + UDP-N-acetyl-3-O-(1-carboxyvinyl)-D-glucosamine → NADP+ + UDP-N-acetylmuramate | cytosol | 1.1.1.158 | U13_RS07385 | -
UDP-N-acetylmuramoyl-L-alanine synthetase | L-alanine + ATP + UDP-N-acetylmuramate → ADP + H+ + phosphate + UDP-N-acetylmuramoyl-L-alanine | cytosol | 6.3.2.8 | U13_RS12460 | -
UDP-N-acetylmuramoyl-L-alanyl-D-glutamate synthetase | ATP + D-Glutamate + UDP-N-acetylmuramoyl-L-alanine → ADP + H+ + phosphate + UDP-N-acetylmuramoyl-L-alanyl-D-glutamate | cytosol | 6.3.2.9 | U13_RS09750 | -
UDP-N-acetylmuramoyl-L-alanyl-D-glutamyl-meso-2,6-diaminopimelate synthetase | meso-2,6-Diaminoheptanedioate + ATP + UDP-N-acetylmuramoyl-L-alanyl-D-glutamate → ADP + H+ + phosphate + UDP-N-acetylmuramoyl-L-alanyl-D-gamma-glutamyl-meso-2,6-diaminopimelate | cytosol | 6.3.2.13 | - | -
UDP-N-acetylmuramoyl-L-alanyl-D-glutamyl-meso-2,6-diaminopimeloyl-D-alanyl-D-alanine synthetase | D-Alanyl-D-alanine + ATP + UDP-N-acetylmuramoyl-L-alanyl-D-gamma-glutamyl-meso-2,6-diaminopimelate → ADP + H+ + phosphate + UDP-N-acetylmuramoyl-L-alanyl-D-glutamyl-meso-2,6-diaminopimeloyl-D-alanyl-D-alanine | cytosol | 6.3.2.15 | - | -
Undecaprenyl diphosphate synthase | Farnesyl diphosphate + 8 Isopentenyl diphosphate → 8 Diphosphate + Undecaprenyl diphosphate | cytosol | 2.5.1.31 | U13_RS10135 | -
URFGTT | 2-Octaprenyl-6-methoxy-1,4-benzoquinone + S-Adenosyl-L-methionine → 2-Octaprenyl-3-methyl-6-methoxy-1,4-benzoquinone + S-Adenosyl-L-homocysteine + H+ | cytosol | 2.1.1.- | 1157030.3.1407_13.peg or 1157030.3.208_13.peg | -

Genes: U13_RS07430, U13_RS08160, U13_RS08165, U13_RS08170, U13_RS08155, U13_RS06895, 1157030.3.410_5_4.peg, U13_RS10375, U13_RS09975, U13_RS10600, U13_RS08570, U13_RS09745, U13_RS11055, U13_RS12410, 1157030.3.2072_3.peg, 1157030.3.2402_3.peg, U13_RS17910, U13_RS06535, U13_RS06540, U13_RS13260, U13_RS06890, U13_RS13265, U13_RS06885, U13_RS04480, U13_RS10910, U13_RS09750, U13_RS12460, U13_RS07385, U13_RS07115, U13_RS10135, 1157030.3.1407_13.peg, 1157030.3.208_13.peg